PWY-7106, PWY-7110, PWY-6975, PWY-6977 in an organism or community that the file does not name
Subsystem of Generated from BioCyc Pathway/Genome Database (bernardnguyen/RetSynth), a genome-scale metabolic model of an organism or community that the file does not name. It holds 4 reactions and 7 genes.

1. propanoyl-CoA:methylmalonyl-CoA malonyltransferase (cyclizing), EC 2.3.1.94
   propanoyl-CoA + 6 (S)-methylmalonyl-CoA + 6 NADPH + 12 H+ => 6-deoxyerythronolide B + 7 CoA + 6 CO2 + H2O + 6 NADP+  (CCO-CYTOSOL)
   Genes: G-14880 and G-14881 and G-14882

2. 6-deoxyerythronolide B monooxygenase, EC 1.14.13.188
   6-deoxyerythronolide B + oxygen + NADPH + H+ => erythronolide B + H2O + NADP+  (CCO-CYTOSOL)
   Genes: SACE_0730

3. rxn03819, EC 2.4.1.328
   dTDP-beta-L-mycarose + erythronolide B <=> 3-alpha-mycarosylerythronolide B + dTDP + H+  (CCO-CYTOSOL)
   Genes: SACE_0719

4. rxn03820, EC 2.4.1.278
   dTDP-D-desosamine + 3-alpha-mycarosylerythronolide B => erythromycin D + dTDP + H+  (CCO-CYTOSOL)
   Genes: SACE_0726 and SACE_0725